A KEGG organism pathway
Organism: Enterococcus faecalis 62 (Prokaryotes > Bacteria > Bacilli > Enterococcus)
Genes are placed on KEGG's reference pathway by orthology. The organism may not use every step.

[Reaction sequence 1]
Step 1: Pyruvate + Thiamin diphosphate => 2-(alpha-Hydroxyethyl)thiamine diphosphate. Pyruvate + Thiamin diphosphate <=> 2-(alpha-Hydroxyethyl)thiamine diphosphate + CO2 (R00014, EC 1.2.4.1). Catalysed by pyruvate dehydrogenase E1 component subunit alpha: pdhA (EF62_1804); pyruvate dehydrogenase E1 component subunit beta: pdhB (EF62_1805).
Step 2: 2-(alpha-Hydroxyethyl)thiamine diphosphate + Enzyme N6-(lipoyl)lysine <=> [Dihydrolipoyllysine-residue acetyltransferase] S-acetyldihydrolipoyllysine + Thiamin diphosphate (R03270, EC 1.2.4.1). Catalysed by pyruvate dehydrogenase E1 component subunit alpha: pdhA; pyruvate dehydrogenase E1 component subunit beta: pdhB.
Step 3: [Dihydrolipoyllysine-residue acetyltransferase] S-acetyldihydrolipoyllysine <=> Acetyl-CoA + Enzyme N6-(dihydrolipoyl)lysine. Acetyl-CoA + Enzyme N6-(dihydrolipoyl)lysine <=> CoA + [Dihydrolipoyllysine-residue acetyltransferase] S-acetyldihydrolipoyllysine (R02569, EC 2.3.1.12). Catalysed by pyruvate dehydrogenase E2 component (dihydrolipoyllysine-residue acetyltransferase): pdh (EF62_1806).
- Alternative to steps 1-3: Pyruvate => Acetyl-CoA. Pyruvate + CoA + NAD+ <=> Acetyl-CoA + CO2 + NADH + H+ (R00209, EC 1.2.1.104). Catalysed by pyruvate dehydrogenase E1 component subunit alpha: pdhA; pyruvate dehydrogenase E1 component subunit beta: pdhB; dihydrolipoyl dehydrogenase: lpdA (EF62_1807), lpdA (EF62_2039); pyruvate dehydrogenase E2 component (dihydrolipoyllysine-residue acetyltransferase): pdh. Alternatively: 2 Reduced ferredoxin + Acetyl-CoA + CO2 + 2 H+ <=> 2 Oxidized ferredoxin + Pyruvate + CoA (R01196, EC 1.2.7.1). Catalysed by pyruvate-ferredoxin/flavodoxin oxidoreductase: nifJ_1 (EF62_2458), nifJ_2 (EF62_2730). Alternatively: Pyruvate + CoA + Oxidized flavodoxin <=> Acetyl-CoA + CO2 + Reduced flavodoxin (R10866, EC 1.2.8.1). Catalysed by pyruvate-ferredoxin/flavodoxin oxidoreductase: nifJ_1, nifJ_2.
Step 4: Enzyme N6-(dihydrolipoyl)lysine <=> Enzyme N6-(lipoyl)lysine. Enzyme N6-(dihydrolipoyl)lysine + NAD+ <=> Enzyme N6-(lipoyl)lysine + NADH + H+ (R07618, EC 1.8.1.4). Catalysed by dihydrolipoyl dehydrogenase: lpdA.

[Further reactions]
- Pyruvate => Oxaloacetate. ATP + Pyruvate + HCO3- <=> ADP + Orthophosphate + Oxaloacetate (R00344, EC 6.4.1.1). Catalysed by pyruvate carboxylase: pyc (EF62_2675).

This pathway is Citrate cycle (TCA cycle) - Enterococcus faecalis 62.
KEGG pathway efl00020
Class: Metabolism > Carbohydrate metabolism

[Modules complete in this genome]
- Pyruvate oxidation, pyruvate => acetyl-CoA (M00307)
